Inositol phosphate metabolism in Bacillus thuringiensis IBL 200
Subsystem of AGORA2 Bacillus thuringiensis IBL 200, a genome-scale metabolic model of Bacillus thuringiensis IBL 200, version 2.01. It holds 3 reactions and 1 gene.

reaction | equation | compartment | EC | gene rule | PMID
MI1PP: Myo-Inositol 1-Phosphatase | H2O + 1D-myo-inositol 1-phosphate(2-) => myo-inositol + phosphate | cytosol | 3.1.3.25 | BTHUR0013_RS18100 | -
MI3PP: Myo-Inositol 3-Phosphatase | H2O + 1D-myo-inositol 3-phosphate(2-) => myo-inositol + phosphate | cytosol | 3.1.3.25 | BTHUR0013_RS18100 | -
MI4PP: Myo-Inositol 4-Phosphatase | H2O + 1D-myo-inositol 4-phosphate(2-) => myo-inositol + phosphate | cytosol | 3.1.3.25 | BTHUR0013_RS18100 | -